A KEGG organism pathway
Organism: Sulfurimonas aquatica (Prokaryotes > Bacteria > Campylobacterota > Sulfurimonas)
Derived from the reference map by orthology, which does not show that the pathway is active here.
Only part of this genome's gene assignments is listed here. (part 5 of 5)

Further reactions:
  Cytidine <=> Cytosine. Cytidine + Orthophosphate <=> Cytosine + alpha-D-Ribose 1-phosphate (R02296, EC 2.4.2.2). Catalysed by purine/pyrimidine-nucleoside phosphorylase: GJV85_13230.
  dUDP <=> dUMP. ATP + dUMP <=> ADP + dUDP (R02098, EC 2.7.4.9). Catalysed by dTMP kinase: GJV85_06775.
  dUMP <=> dCMP. dCMP + H2O <=> dUMP + Ammonia (R01663, EC 3.5.4.12). Catalysed by dCMP deaminase: GJV85_00640.
  Glutaconyl-1-CoA <=> Crotonoyl-CoA. Glutaconyl-1-CoA <=> Crotonoyl-CoA + CO2 (R03028, EC 1.3.8.6, 7.2.4.5). Catalysed by carboxybiotin decarboxylase: GJV85_05475.
  L-Serine <=> 5,10-Methylenetetrahydromethanopterin. L-Serine + 5,6,7,8-Tetrahydromethanopterin <=> 5,10-Methylenetetrahydromethanopterin + Glycine + H2O (R09099, EC 2.1.2.1). Catalysed by glycine hydroxymethyltransferase: GJV85_05395.
  N-Acetyl-D-glucosamine <=> N-Acetyl-alpha-D-glucosamine 1-phosphate. N-Acetyl-D-glucosamine + ATP <=> N-Acetyl-alpha-D-glucosamine 1-phosphate + ADP (R08968, EC 2.7.1.162, 2.7.1.-). Catalysed by N-acetylmuramate 1-kinase: GJV85_00670.
  Chitobiose <=> N-Acetyl-D-glucosamine. Chitobiose + H2O <=> 2 N-Acetyl-D-glucosamine (R00022, EC 3.2.1.52). Catalysed by beta-N-acetylhexosaminidase: GJV85_00685.
  Uroporphyrinogen I <=> Coproporphyrinogen I. Uroporphyrinogen I <=> Coproporphyrinogen I + 4 CO2 (R04972, EC 4.1.1.37). Catalysed by uroporphyrinogen decarboxylase: GJV85_03735.
  Heme <=> Heme O. Heme + H2O + trans,trans-Farnesyl diphosphate <=> Heme O + Diphosphate (R07411, EC 2.5.1.141). Catalysed by heme o synthase: GJV85_12020.
  Hydroxyproline <=> L-1-Pyrroline-3-hydroxy-5-carboxylate. Hydroxyproline + NAD+ <=> L-1-Pyrroline-3-hydroxy-5-carboxylate + NADH + H+ (R03291, EC 1.5.1.2). Catalysed by pyrroline-5-carboxylate reductase: GJV85_08885.
  Hydroxyproline <=> L-1-Pyrroline-3-hydroxy-5-carboxylate. Hydroxyproline + NADP+ <=> L-1-Pyrroline-3-hydroxy-5-carboxylate + NADPH + H+ (R03293, EC 1.5.1.2). Catalysed by pyrroline-5-carboxylate reductase: GJV85_08885.
  alpha-D-Ribose 1-phosphate <=> D-Ribose 5-phosphate (R01057, EC 5.4.2.2). Catalysed by phosphoglucomutase: GJV85_11335; phosphomannomutase / phosphoglucomutase: GJV85_03385.
  UMP <=> UTP. UTP + H2O <=> UMP + Diphosphate (R00662, EC 3.6.1.-). Catalysed by nucleoside triphosphate pyrophosphatase: GJV85_11655; UTP pyrophosphatase: GJV85_01045.
  UMP <=> Uridine. UMP + H2O <=> Uridine + Orthophosphate (R00963, EC 3.1.3.5). Catalysed by 5'-nucleotidase: GJV85_04235; 5'/3'-nucleotidase: surE.
  Thiamin diphosphate <=> Thiamin triphosphate. Thiamin diphosphate + ADP <=> Thiamin triphosphate + AMP (R11319, EC 2.7.4.3). Catalysed by adenylate kinase: GJV85_06345, GJV85_06360.
  2-Polyprenyl-6-methoxy-1,4-benzoquinone <=> 2-Polyprenyl-3-methyl-6-methoxy-1,4-benzoquinone. 2-Polyprenyl-6-methoxy-1,4-benzoquinone + S-Adenosyl-L-methionine <=> 2-Polyprenyl-3-methyl-6-methoxy-1,4-benzoquinone + S-Adenosyl-L-homocysteine (R08774). Catalysed by demethylmenaquinone methyltransferase / 2-methoxy-6-polyprenyl-1,4-benzoquinol methylase: ubiE.
  Carboxynorspermidine <=> Norspermidine. Carboxynorspermidine <=> Norspermidine + CO2 (R09082, EC 4.1.1.96). Catalysed by carboxynorspermidine decarboxylase: nspC (GJV85_07055).
  meso-2,6-Diaminoheptanedioate <=> UDP-N-acetylmuramoyl-L-alanyl-gamma-D-glutamyl-meso-2,6-diaminopimelate. ATP + UDP-N-acetylmuramoyl-L-alanyl-D-glutamate + meso-2,6-Diaminoheptanedioate <=> ADP + Orthophosphate + UDP-N-acetylmuramoyl-L-alanyl-gamma-D-glutamyl-meso-2,6-diaminopimelate (R02788, EC 6.3.2.13). Catalysed by UDP-N-acetylmuramoyl-L-alanyl-D-glutamate--2,6-diaminopimelate ligase: GJV85_01495.
  UDP-N-acetylmuramoyl-L-alanyl-gamma-D-glutamyl-meso-2,6-diaminopimelate <=> UDP-N-acetylmuramoyl-L-alanyl-D-glutamyl-6-carboxy-L-lysyl-D-alanyl-D-alanine. ATP + UDP-N-acetylmuramoyl-L-alanyl-gamma-D-glutamyl-meso-2,6-diaminopimelate + D-Alanyl-D-alanine <=> ADP + Orthophosphate + UDP-N-acetylmuramoyl-L-alanyl-D-glutamyl-6-carboxy-L-lysyl-D-alanyl-D-alanine (R04617, EC 6.3.2.10). Catalysed by UDP-N-acetylmuramoyl-tripeptide--D-alanyl-D-alanine ligase: GJV85_05785.
  UDP-N-acetylmuramoyl-L-alanyl-D-glutamyl-6-carboxy-L-lysyl-D-alanyl-D-alanine <=> Undecaprenyl-diphospho-N-acetylmuramoyl-L-alanyl-D-glutamyl-meso-2,6-diaminopimeloyl-D-alanyl-D-alanine. UDP-N-acetylmuramoyl-L-alanyl-D-glutamyl-6-carboxy-L-lysyl-D-alanyl-D-alanine + di-trans,poly-cis-Undecaprenyl phosphate <=> UMP + Undecaprenyl-diphospho-N-acetylmuramoyl-L-alanyl-D-glutamyl-meso-2,6-diaminopimeloyl-D-alanyl-D-alanine (R05630, EC 2.7.8.13). Catalysed by phospho-N-acetylmuramoyl-pentapeptide-transferase: GJV85_02920.
  Undecaprenyl-diphospho-N-acetylmuramoyl-L-alanyl-D-glutamyl-meso-2,6-diaminopimeloyl-D-alanyl-D-alanine <=> Undecaprenyl-diphospho-N-acetylmuramoyl-(N-acetylglucosamine)-L-alanyl-D-glutamyl-meso-2,6-diaminopimeloyl-D-alanyl-D-alanine. Undecaprenyl-diphospho-N-acetylmuramoyl-L-alanyl-D-glutamyl-meso-2,6-diaminopimeloyl-D-alanyl-D-alanine + UDP-N-acetyl-alpha-D-glucosamine <=> Undecaprenyl-diphospho-N-acetylmuramoyl-(N-acetylglucosamine)-L-alanyl-D-glutamyl-meso-2,6-diaminopimeloyl-D-alanyl-D-alanine + UDP (R05032, EC 2.4.1.227). Catalysed by UDP-N-acetylglucosamine--N-acetylmuramyl-(pentapeptide) pyrophosphoryl-undecaprenol N-acetylglucosamine transferase: murG (GJV85_02380).
  3-Indoleacetonitrile <=> Indole-3-acetate. 3-Indoleacetonitrile + 2 H2O <=> Indole-3-acetate + Ammonia (R03093, EC 3.5.5.1). Catalysed by nitrilase: GJV85_04990.
  Nicotinate D-ribonucleotide <=> Nicotinate D-ribonucleoside. Nicotinate D-ribonucleotide + H2O <=> Nicotinate D-ribonucleoside + Orthophosphate (R03346, EC 3.1.3.5). Catalysed by 5'-nucleotidase: GJV85_04235; 5'/3'-nucleotidase: surE.
  NAD+ <=> NADP+. ATP + NAD+ <=> ADP + NADP+ (R00104, EC 2.7.1.23). Catalysed by NAD+ kinase: GJV85_06355.
  NAD+ <=> Nicotinamide. NAD+ + Histone N6-acetyl-L-lysine + H2O <=> Nicotinamide + Histone-L-lysine + O-Acetyl-ADP-ribose + H+ (R10633, EC 2.3.1.286). Catalysed by NAD-dependent protein deacetylase/lipoamidase: GJV85_03675, GJV85_08250.
  NAD+ <=> Nicotinamide. NAD+ + Protein N6-acetyl-L-lysine + H2O <=> Nicotinamide + Protein lysine + O-Acetyl-ADP-ribose + H+ (R10634, EC 2.3.1.286). Catalysed by NAD-dependent protein deacetylase/lipoamidase: GJV85_03675, GJV85_08250.
  dGDP <=> dGTP. dGTP + Pyruvate <=> dGDP + Phosphoenolpyruvate (R01858, EC 2.7.1.40). Catalysed by pyruvate kinase: pyk.
  dGDP <=> dGMP. ATP + dGMP <=> ADP + dGDP (R02090, EC 2.7.4.8). Catalysed by guanylate kinase: GJV85_02435.
  2-(alpha-D-Mannosyl)-3-phosphoglycerate <=> 2-O-(alpha-D-Mannosyl)-D-glycerate. 2-(alpha-D-Mannosyl)-3-phosphoglycerate + H2O <=> 2-O-(alpha-D-Mannosyl)-D-glycerate + Orthophosphate (R05790, EC 3.1.3.70). Catalysed by mannosyl-3-phosphoglycerate phosphatase: GJV85_11330.
  L-Alanine <=> Pyruvate. L-Alanine + NAD+ + H2O <=> Pyruvate + Ammonia + NADH + H+ (R00396, EC 1.4.1.1). Catalysed by alanine dehydrogenase: ald (GJV85_05855).
  L-Alanine <=> D-Alanine (R00401, EC 5.1.1.1). Catalysed by alanine racemase: GJV85_01815.
  Formate <=> CO2. Formate + NAD+ <=> H+ + CO2 + NADH (R00519, EC 1.17.1.9). Catalysed by formate dehydrogenase major subunit: GJV85_11710.
  Indole <=> L-Tryptophan. L-Serine + Indole <=> L-Tryptophan + H2O (R00674, EC 4.2.1.20). Catalysed by tryptophan synthase alpha chain: trpA; tryptophan synthase beta chain: trpB.
  O-Phospho-L-serine <=> L-Cysteine. O-Phospho-L-serine + Hydrogen sulfide <=> L-Cysteine + Orthophosphate (R07274, EC 2.5.1.47). Catalysed by cysteine synthase: cysK.
  Thiamine <=> 5-(2-Hydroxyethyl)-4-methylthiazole + 4-Amino-5-hydroxymethyl-2-methylpyrimidine. Thiamine + H2O <=> 4-Amino-5-hydroxymethyl-2-methylpyrimidine + 5-(2-Hydroxyethyl)-4-methylthiazole + H+ (R02133, EC 3.5.99.2). Catalysed by thiaminase (transcriptional activator TenA): tenA (GJV85_00090).
  4-Amino-5-aminomethyl-2-methylpyrimidine <=> 4-Amino-5-hydroxymethyl-2-methylpyrimidine. 4-Amino-5-aminomethyl-2-methylpyrimidine + H2O <=> 4-Amino-5-hydroxymethyl-2-methylpyrimidine + Ammonia (R09993, EC 3.5.99.2). Catalysed by thiaminase (transcriptional activator TenA): tenA.
  Thymine <=> Thymidine. Thymidine + Orthophosphate <=> Thymine + 2-Deoxy-D-ribose 1-phosphate (R01570, EC 2.4.2.2). Catalysed by purine/pyrimidine-nucleoside phosphorylase: GJV85_13230.
  dTTP <=> dTMP. dTTP + H2O <=> dTMP + Diphosphate (R11323, EC 3.6.1.-). Catalysed by nucleoside triphosphate pyrophosphatase: GJV85_11655.
  Thymidine <=> dTMP. dTMP + H2O <=> Thymidine + Orthophosphate (R01569, EC 3.1.3.5). Catalysed by 5'-nucleotidase: GJV85_04235; 5'/3'-nucleotidase: surE.
  7,8-Diaminononanoate <=> 8-Amino-7-(carboxyamino)nonanoate. 7,8-Diaminononanoate + CO2 <=> 8-Amino-7-(carboxyamino)nonanoate (R12933, EC 6.3.3.3). Catalysed by dethiobiotin synthetase: bioD.
  Biotin <=> Biotinyl-5'-AMP. ATP + Biotin <=> Diphosphate + Biotinyl-5'-AMP (R01074, EC 6.3.4.15). Catalysed by BirA family transcriptional regulator, biotin operon repressor / biotin---[acetyl-CoA-carboxylase] ligase: GJV85_09150.
  Biotinyl-5'-AMP <=> Holo-[carboxylase]. Biotinyl-5'-AMP + Apo-[carboxylase] <=> AMP + Holo-[carboxylase] (R05145, EC 6.3.4.15). Catalysed by BirA family transcriptional regulator, biotin operon repressor / biotin---[acetyl-CoA-carboxylase] ligase: GJV85_09150.
  Urea <=> Urea-1-carboxylate. ATP + Urea + HCO3- <=> ADP + Orthophosphate + Urea-1-carboxylate (R00774, EC 6.3.4.6). Catalysed by urea/guanidine carboxylase: uca (GJV85_00475).
  Urea-1-carboxylate <=> CO2. Urea-1-carboxylate + H2O <=> 2 CO2 + 2 Ammonia (R00005, EC 3.5.1.54). Catalysed by allophanate hydrolase: atzF (GJV85_00490).
  HCO3- <=> CO2. HCO3- + H+ <=> CO2 + H2O (R10092, EC 4.2.1.1). Catalysed by carbonic anhydrase: GJV85_11900.
  Maltose <=> D-Glucose. Amylose + n D-Glucose <=> n Maltose (R05196, EC 2.4.1.25). Catalysed by 4-alpha-glucanotransferase: GJV85_07415.
  Reduced FMN <=> Prenylated FMNH2. Dimethylallyl phosphate + Reduced FMN <=> Prenylated FMNH2 + Orthophosphate (R11225, EC 2.5.1.129). Catalysed by flavin prenyltransferase: GJV85_06765.
  Molybdoenzyme molybdenum cofactor <=> Guanylyl molybdenum cofactor. Molybdoenzyme molybdenum cofactor + GTP <=> Guanylyl molybdenum cofactor + Diphosphate (R11581, EC 2.7.7.77). Catalysed by molybdenum cofactor guanylyltransferase: mobA (GJV85_12745).
  Propanoate <=> Propanoyl-CoA. ATP + Propanoate + CoA <=> AMP + Diphosphate + Propanoyl-CoA (R00925, EC 6.2.1.1). Catalysed by acetyl-CoA synthetase: acs.
  Propanoate <=> Propanoyl phosphate. ATP + Propanoate <=> ADP + Propanoyl phosphate (R01353, EC 2.7.2.1). Catalysed by acetate kinase: GJV85_03365.
  D-Tagatose 6-phosphate <=> D-Tagatose 1,6-bisphosphate. D-Tagatose 6-phosphate + ATP <=> D-Tagatose 1,6-bisphosphate + ADP (R03236, EC 2.7.1.11). Catalysed by 6-phosphofructokinase 1: GJV85_09885; ATP-dependent phosphofructokinase / diphosphate-dependent phosphofructokinase: GJV85_03680.
  D-Tagatose 6-phosphate <=> D-Tagatose 1,6-bisphosphate. CTP + D-Tagatose 6-phosphate <=> CDP + D-Tagatose 1,6-bisphosphate (R03237, EC 2.7.1.11). Catalysed by 6-phosphofructokinase 1: GJV85_09885.
  D-Tagatose 6-phosphate <=> D-Tagatose 1,6-bisphosphate. UTP + D-Tagatose 6-phosphate <=> UDP + D-Tagatose 1,6-bisphosphate (R03238, EC 2.7.1.11). Catalysed by 6-phosphofructokinase 1: GJV85_09885.
  D-Tagatose 6-phosphate <=> D-Tagatose 1,6-bisphosphate. ITP + D-Tagatose 6-phosphate <=> IDP + D-Tagatose 1,6-bisphosphate (R03239, EC 2.7.1.11). Catalysed by 6-phosphofructokinase 1: GJV85_09885.
  Carboxyspermidine <=> Spermidine. Carboxyspermidine <=> Spermidine + CO2 (R09081, EC 4.1.1.96). Catalysed by carboxynorspermidine decarboxylase: nspC.
  Agmatine <=> N1-[(S)-3-amino-3-carboxypropyl]agmatine. N1-[(S)-3-amino-3-carboxypropyl]agmatine + NADP+ + H2O <=> Agmatine + L-Aspartate 4-semialdehyde + NADPH + H+ (R13291, EC 1.5.1.55). Catalysed by carboxyaminopropylagmatine dehydrogenase: GJV85_07060.
  N1-[(S)-3-amino-3-carboxypropyl]agmatine <=> N1-(3-Aminopropyl)agmatine. N1-[(S)-3-amino-3-carboxypropyl]agmatine <=> N1-(3-Aminopropyl)agmatine + CO2 (R13284, EC 4.1.1.127). Catalysed by carboxyaminopropylagmatine decarboxylase: nspC.
  L-Glutamate 5-semialdehyde <=> L-Glutamate. L-Glutamate 5-semialdehyde + NAD+ + H2O <=> L-Glutamate + NADH + H+ (R00245, EC 1.2.1.88). Catalysed by RHH-type transcriptional regulator, proline utilization regulon repressor / proline dehydrogenase / delta 1-pyrroline-5-carboxylate dehydrogenase: GJV85_11485.
  3'-Phosphoadenylyl sulfate <=> Adenylyl sulfate. 3'-Phosphoadenylyl sulfate + H2O <=> Adenylyl sulfate + Orthophosphate (R00508, EC 3.1.3.7). Catalysed by 3'(2'), 5'-bisphosphate nucleotidase: GJV85_04980.
  sn-Glycerol 3-phosphate <=> Glycerone phosphate. sn-Glycerol 3-phosphate + NAD+ <=> Glycerone phosphate + NADH + H+ (R00842, EC 1.1.1.94). Catalysed by glycerol-3-phosphate dehydrogenase (NAD(P)+): GJV85_08260.
  sn-Glycerol 3-phosphate <=> Glycerone phosphate. sn-Glycerol 3-phosphate + NADP+ <=> Glycerone phosphate + NADPH + H+ (R00844, EC 1.1.1.94). Catalysed by glycerol-3-phosphate dehydrogenase (NAD(P)+): GJV85_08260.
  sn-Glycerol 3-phosphate <=> 1-Acyl-sn-glycerol 3-phosphate. Acyl phosphate + sn-Glycerol 3-phosphate <=> 1-Acyl-sn-glycerol 3-phosphate + Orthophosphate (R12241, EC 2.3.1.275). Catalysed by acyl phosphate:glycerol-3-phosphate acyltransferase: plsY (GJV85_03890).
  1-Organyl-2-lyso-sn-glycero-3-phosphocholine <=> 1-Radyl-2-acyl-sn-glycero-3-phosphocholine. 1-Radyl-2-acyl-sn-glycero-3-phosphocholine + H2O <=> 1-Organyl-2-lyso-sn-glycero-3-phosphocholine + Carboxylate (R07387, EC 3.1.1.4). Catalysed by phospholipase A1/A2: GJV85_00125, GJV85_05365.
  1,2-Diacyl-sn-glycerol <=> Phosphatidate. ATP + 1,2-Diacyl-sn-glycerol <=> ADP + Phosphatidate (R02240, EC 2.7.1.107). Catalysed by diacylglycerol kinase (ATP): GJV85_07090.
  N-Acetyl-D-glucosamine 6-phosphate <=> D-Glucosamine 6-phosphate. N-Acetyl-D-glucosamine 6-phosphate + H2O <=> D-Glucosamine 6-phosphate + Acetate (R02059, EC 3.5.1.25). Catalysed by N-acetylglucosamine-6-phosphate deacetylase: nagA (GJV85_03640).
  CDP-diacylglycerol <=> Phosphatidylglycerophosphate. CDP-diacylglycerol + sn-Glycerol 3-phosphate <=> CMP + Phosphatidylglycerophosphate (R01801, EC 2.7.8.5). Catalysed by CDP-diacylglycerol---glycerol-3-phosphate 3-phosphatidyltransferase: pgsA (GJV85_05625).
  Phosphatidylglycerophosphate <=> Phosphatidylglycerol. Phosphatidylglycerophosphate + H2O <=> Phosphatidylglycerol + Orthophosphate (R02029, EC 3.1.3.27). Catalysed by phosphatidylglycerophosphatase A: GJV85_04620.
  D-Glucose 6-phosphate <=> D-Glucose. ATP + D-Glucose <=> ADP + D-Glucose 6-phosphate (R00299, EC 2.7.1.2). Catalysed by glucokinase: glk.
  D-Glucose 6-phosphate <=> D-Fructose 6-phosphate (R00771, EC 5.3.1.9). Catalysed by glucose-6-phosphate isomerase: GJV85_04695, GJV85_07385.
  Cys-Gly <=> Glycine + L-Cysteine. Cys-Gly + H2O <=> L-Cysteine + Glycine (R00899, EC 3.4.11.1, 3.4.11.2). Catalysed by leucyl aminopeptidase: GJV85_06175; aminopeptidase N: pepN (GJV85_04220).
  R-S-Cysteinylglycine <=> S-Substituted L-cysteine. R-S-Cysteinylglycine + H2O <=> S-Substituted L-cysteine + Glycine (R04951, EC 3.4.11.1, 3.4.11.2). Catalysed by leucyl aminopeptidase: GJV85_06175; aminopeptidase N: pepN.
  Glutathione disulfide <=> Glutathione. Hydrogen peroxide + 2 Glutathione <=> Glutathione disulfide + 2 H2O (R00274, EC 1.11.1.9). Catalysed by glutathione peroxidase: GJV85_01040.
  L-Fuculose 1-phosphate <=> Glycerone phosphate. L-Fuculose 1-phosphate <=> Glycerone phosphate + (S)-Lactaldehyde (R02262, EC 4.1.2.17). Catalysed by L-fuculose-phosphate aldolase: GJV85_05345.
  Nitroalkane <=> Nitrite. Ethylnitronate + Oxygen + Reduced FMN <=> Acetaldehyde + Nitrite + FMN + H2O (R00025, EC 1.13.12.16). Catalysed by nitronate monooxygenase: GJV85_09340.
  4-Hydroxy-2-oxoglutarate <=> Glyoxylate. 4-Hydroxy-2-oxoglutarate <=> Pyruvate + Glyoxylate (R00470, EC 4.1.3.42). Catalysed by 2-dehydro-3-deoxyphosphogluconate aldolase / (4S)-4-hydroxy-2-oxoglutarate aldolase: eda.
  L-Asparagine <=> L-Aspartate. L-Asparagine + H2O <=> L-Aspartate + Ammonia (R00485, EC 3.5.1.1). Catalysed by L-asparaginase: GJV85_04070.
  Nitrile <=> Ammonia. Nitrile + 2 H2O <=> Carboxylate + Ammonia (R00540, EC 3.5.5.1). Catalysed by nitrilase: GJV85_04990.
  L-Asparagine <=> L-Aspartate. ATP + L-Aspartate + L-Glutamine + H2O <=> AMP + Diphosphate + L-Asparagine + L-Glutamate (R00578, EC 6.3.5.4). Catalysed by asparagine synthase (glutamine-hydrolysing): asnB (GJV85_00840).
  ITP <=> IMP. ITP + H2O <=> IMP + Diphosphate (R00720, EC 3.6.1.66). Catalysed by XTP/dITP diphosphohydrolase: rdgB.
  ITP <=> IDP. ATP + IDP <=> ADP + ITP (R00722, EC 2.7.4.6). Catalysed by nucleoside-diphosphate kinase: GJV85_11265.
  O-Acetyl-L-homoserine <=> L-Homocysteine. O-Acetyl-L-homoserine + Hydrogen sulfide <=> L-Homocysteine + Acetate (R01287, EC 2.5.1.49). Catalysed by O-acetylhomoserine (thiol)-lyase: GJV85_05005, GJV85_10475.
  2-Oxosuccinamate <=> Oxaloacetate. 2-Oxosuccinamate + H2O <=> Oxaloacetate + Ammonia (R00348, EC 3.5.1.3). Catalysed by omega-amidase: GJV85_00115.
  Deoxycytidine <=> dCMP. dCMP + H2O <=> Deoxycytidine + Orthophosphate (R01664, EC 3.1.3.5). Catalysed by 5'-nucleotidase: GJV85_04235; 5'/3'-nucleotidase: surE.
  (R)-S-Lactoylglutathione <=> (R)-Lactate. (R)-S-Lactoylglutathione + H2O <=> Glutathione + (R)-Lactate (R01736, EC 3.1.2.6). Catalysed by hydroxyacylglutathione hydrolase: GJV85_08165.
  O-Acetyl-L-homoserine <=> L-Homoserine. Acetyl-CoA + L-Homoserine <=> CoA + O-Acetyl-L-homoserine (R01776, EC 2.3.1.31). Catalysed by homoserine O-acetyltransferase/O-succinyltransferase: GJV85_05000.
  O-Acetyl-L-homoserine <=> L-Homocysteine. O-Acetyl-L-homoserine + Thiosulfate + Thioredoxin + H+ <=> L-Homocysteine + Sulfite + Thioredoxin disulfide + Acetate (R02026). Catalysed by O-acetylhomoserine (thiol)-lyase: GJV85_05005, GJV85_10475.
  Arachidonate <=> Phosphatidylcholine. Phosphatidylcholine + H2O <=> 1-Acyl-sn-glycero-3-phosphocholine + Arachidonate (R01317, EC 3.1.1.4). Catalysed by phospholipase A1/A2: GJV85_00125, GJV85_05365.
  Nicotinamide-beta-riboside <=> Nicotinamide D-ribonucleotide. Nicotinamide D-ribonucleotide + H2O <=> Nicotinamide-beta-riboside + Orthophosphate (R02323, EC 3.1.3.5). Catalysed by 5'-nucleotidase: GJV85_04235; 5'/3'-nucleotidase: surE.
  Nicotinamide D-ribonucleotide <=> NAD+. ATP + Nicotinamide D-ribonucleotide <=> Diphosphate + NAD+ (R00137, EC 2.7.7.18). Catalysed by nicotinate-nucleotide adenylyltransferase: nadD.
  Nicotinamide D-ribonucleotide <=> Nicotinate D-ribonucleotide. Nicotinamide D-ribonucleotide + H2O <=> Nicotinate D-ribonucleotide + Ammonia (R02322, EC 3.5.1.42). Catalysed by nicotinamide-nucleotide amidase: GJV85_08980.
  Deoxyuridine <=> dUMP. dUMP + H2O <=> Deoxyuridine + Orthophosphate (R02102, EC 3.1.3.5). Catalysed by 5'-nucleotidase: GJV85_04235; 5'/3'-nucleotidase: surE.
  beta-D-Fructose 6-phosphate <=> alpha-D-Glucose 6-phosphate. alpha-D-Glucose 6-phosphate <=> beta-D-Fructose 6-phosphate (R02740, EC 5.3.1.9). Catalysed by glucose-6-phosphate isomerase: GJV85_04695, GJV85_07385.
  3-Oxoacyl-[acyl-carrier protein] <=> (3R)-3-Hydroxyacyl-[acyl-carrier protein]. (3R)-3-Hydroxyacyl-[acyl-carrier protein] + NADP+ <=> 3-Oxoacyl-[acyl-carrier protein] + NADPH + H+ (R02767, EC 1.1.1.100). Catalysed by 3-oxoacyl-[acyl-carrier protein] reductase: fabG.
  (3R)-3-Hydroxyacyl-[acyl-carrier protein] <=> trans-2,3-Dehydroacyl-[acyl-carrier protein]. (3R)-3-Hydroxyacyl-[acyl-carrier protein] <=> trans-2,3-Dehydroacyl-[acyl-carrier protein] + H2O (R10208, EC 4.2.1.59). Catalysed by 3-hydroxyacyl-[acyl-carrier-protein] dehydratase: fabZ.
  UDP-N-acetylmuramoyl-L-alanine <=> UDP-N-acetylmuramoyl-L-alanyl-D-glutamate. ATP + UDP-N-acetylmuramoyl-L-alanine + D-Glutamate <=> ADP + Orthophosphate + UDP-N-acetylmuramoyl-L-alanyl-D-glutamate (R02783, EC 6.3.2.9). Catalysed by UDP-N-acetylmuramoylalanine--D-glutamate ligase: murD (GJV85_03140).
  UDP-N-acetylmuramoyl-L-alanyl-gamma-D-glutamyl-L-lysine <=> UDPMurNAc(oyl-L-Ala-D-gamma-Glu-L-Lys-D-Ala-D-Ala). ATP + UDP-N-acetylmuramoyl-L-alanyl-gamma-D-glutamyl-L-lysine + D-Alanyl-D-alanine <=> ADP + Orthophosphate + UDPMurNAc(oyl-L-Ala-D-gamma-Glu-L-Lys-D-Ala-D-Ala) (R04573, EC 6.3.2.10). Catalysed by UDP-N-acetylmuramoyl-tripeptide--D-alanyl-D-alanine ligase: GJV85_05785.
  UDPMurNAc(oyl-L-Ala-D-gamma-Glu-L-Lys-D-Ala-D-Ala) <=> MurAc(oyl-L-Ala-D-gamma-Glu-L-Lys-D-Ala-D-Ala)-diphospho-undecaprenol. UDPMurNAc(oyl-L-Ala-D-gamma-Glu-L-Lys-D-Ala-D-Ala) + di-trans,poly-cis-Undecaprenyl phosphate <=> UMP + MurAc(oyl-L-Ala-D-gamma-Glu-L-Lys-D-Ala-D-Ala)-diphospho-undecaprenol (R05629, EC 2.7.8.13). Catalysed by phospho-N-acetylmuramoyl-pentapeptide-transferase: GJV85_02920.
  MurAc(oyl-L-Ala-D-gamma-Glu-L-Lys-D-Ala-D-Ala)-diphospho-undecaprenol <=> Undecaprenyl-diphospho-N-acetylmuramoyl-(N-acetylglucosamine)-L-alanyl-gamma-D-glutamyl-L-lysyl-D-alanyl-D-alanine. MurAc(oyl-L-Ala-D-gamma-Glu-L-Lys-D-Ala-D-Ala)-diphospho-undecaprenol + UDP-N-acetyl-alpha-D-glucosamine <=> Undecaprenyl-diphospho-N-acetylmuramoyl-(N-acetylglucosamine)-L-alanyl-gamma-D-glutamyl-L-lysyl-D-alanyl-D-alanine + UDP (R05662, EC 2.4.1.227). Catalysed by UDP-N-acetylglucosamine--N-acetylmuramyl-(pentapeptide) pyrophosphoryl-undecaprenol N-acetylglucosamine transferase: murG.
  XTP <=> Xanthosine 5'-phosphate. XTP + H2O <=> Xanthosine 5'-phosphate + Diphosphate (R02720, EC 3.6.1.66). Catalysed by XTP/dITP diphosphohydrolase: rdgB.
  Pantetheine <=> Pantetheine 4'-phosphate. ATP + Pantetheine <=> ADP + Pantetheine 4'-phosphate (R02971, EC 2.7.1.33). Catalysed by type III pantothenate kinase: GJV85_07985.
  UDP-N-acetylmuramoyl-L-alanine <=> UDP-N-acetylmuramate. ATP + UDP-N-acetylmuramate + L-Alanine <=> ADP + Orthophosphate + UDP-N-acetylmuramoyl-L-alanine (R03193, EC 6.3.2.8). Catalysed by UDP-N-acetylmuramate--alanine ligase: GJV85_08350.
  2',3'-Cyclic AMP <=> 3'-AMP. 2',3'-Cyclic AMP + H2O <=> 3'-AMP (R03537, EC 3.1.4.16). Catalysed by 2',3'-cyclic-nucleotide 2'-phosphodiesterase: GJV85_03065.
  3'-AMP <=> Adenosine. 3'-AMP + H2O <=> Adenosine + Orthophosphate (R01562, EC 3.1.3.6). Catalysed by 5'/3'-nucleotidase: surE.
  2',3'-Cyclic UMP <=> 3'-UMP. 2',3'-Cyclic UMP + H2O <=> 3'-UMP (R03538, EC 3.1.4.16). Catalysed by 2',3'-cyclic-nucleotide 2'-phosphodiesterase: GJV85_03065.
  3'-UMP <=> Uridine. 3'-UMP + H2O <=> Uridine + Orthophosphate (R01877, EC 3.1.3.6). Catalysed by 5'/3'-nucleotidase: surE.
  Cyanate <=> Carbamate. Cyanate + H+ + HCO3- <=> CO2 + Carbamate (R03546, EC 4.2.1.104). Catalysed by cyanate lyase: cynS (GJV85_05700).
  Carbamate <=> Carbamoyl phosphate. ATP + Carbamate <=> ADP + Carbamoyl phosphate (R01395, EC 6.3.5.5). Catalysed by carbamoyl-phosphate synthase large subunit: carB; carbamoyl-phosphate synthase small subunit: carA.
  D-Allose 6-phosphate <=> D-Allulose 6-phosphate (R09030, EC 5.3.1.6). Catalysed by ribose 5-phosphate isomerase B: rpiB.
  Hydrogen selenide <=> Selenophosphoric acid. ATP + Hydrogen selenide + H2O <=> AMP + Selenophosphoric acid + Orthophosphate (R03595, EC 2.7.9.3). Catalysed by selenide, water dikinase: selD (GJV85_07440).
  Linoleate <=> Phosphatidylcholine. Phosphatidylcholine + H2O <=> 1-Acyl-sn-glycero-3-phosphocholine + Linoleate (R07064, EC 3.1.1.4). Catalysed by phospholipase A1/A2: GJV85_00125, GJV85_05365.
  Glutaminyl-tRNA <=> L-Glutamine. ATP + L-Glutamine + tRNA(Gln) <=> AMP + Diphosphate + Glutaminyl-tRNA (R03652, EC 6.1.1.18). Catalysed by glutaminyl-tRNA synthetase: GJV85_06640.
  Glutaminyl-tRNA <=> L-Glutamyl-tRNA(Gln). Glutaminyl-tRNA + L-Glutamate + Orthophosphate + ADP <=> L-Glutamyl-tRNA(Gln) + L-Glutamine + ATP + H2O (R03905, EC 6.3.5.7). Catalysed by aspartyl-tRNA(Asn)/glutamyl-tRNA(Gln) amidotransferase subunit A: gatA (GJV85_09005); aspartyl-tRNA(Asn)/glutamyl-tRNA(Gln) amidotransferase subunit B: gatB (GJV85_08275); aspartyl-tRNA(Asn)/glutamyl-tRNA(Gln) amidotransferase subunit C: gatC (GJV85_05530).
  2',3'-Cyclic CMP <=> 3'-CMP. 2',3'-Cyclic CMP + H2O <=> 3'-CMP (R03929, EC 3.1.4.16). Catalysed by 2',3'-cyclic-nucleotide 2'-phosphodiesterase: GJV85_03065.
  3'-CMP <=> Cytidine. 3'-CMP + H2O <=> Cytidine + Orthophosphate (R02370, EC 3.1.3.6). Catalysed by 5'/3'-nucleotidase: surE.
  L-Selenocystathionine <=> Selenohomocysteine. L-Selenocystathionine + H2O <=> Selenohomocysteine + Ammonia + Pyruvate (R04941, EC 4.4.1.13). Catalysed by cysteine-S-conjugate beta-lyase: GJV85_10095.
  Selenohomocysteine <=> L-Selenomethionine. Selenohomocysteine + 5-Methyltetrahydropteroyltri-L-glutamate <=> L-Selenomethionine + Tetrahydropteroyltri-L-glutamate (R09365, EC 2.1.1.13). Catalysed by 5-methyltetrahydrofolate--homocysteine methyltransferase: metH.
  L-Selenomethionine <=> Selenomethionyl-tRNA(Met). ATP + L-Selenomethionine + tRNA(Met) <=> AMP + Diphosphate + Selenomethionyl-tRNA(Met) (R04773, EC 6.1.1.10). Catalysed by methionyl-tRNA synthetase: metG (GJV85_06605).
  2',3'-Cyclic GMP <=> Guanosine 3'-phosphate. 2',3'-Cyclic GMP + H2O <=> Guanosine 3'-phosphate (R05135, EC 3.1.4.16). Catalysed by 2',3'-cyclic-nucleotide 2'-phosphodiesterase: GJV85_03065.
  Guanosine 3'-phosphate <=> Guanosine. Guanosine 3'-phosphate + H2O <=> Guanosine + Orthophosphate (R02148, EC 3.1.3.6). Catalysed by 5'/3'-nucleotidase: surE.
  1-(1-Alkenyl)-sn-glycero-3-phosphoethanolamine <=> O-1-Alk-1-enyl-2-acyl-sn-glycero-3-phosphoethanolamine. O-1-Alk-1-enyl-2-acyl-sn-glycero-3-phosphoethanolamine + H2O <=> 1-(1-Alkenyl)-sn-glycero-3-phosphoethanolamine + Carboxylate (R07379, EC 3.1.1.4). Catalysed by phospholipase A1/A2: GJV85_00125, GJV85_05365.
  (S)-2-Aminobutanoate <=> 2-Oxobutanoate. (S)-2-Aminobutanoate + 2-Oxoglutarate <=> 2-Oxobutanoate + L-Glutamate (R10991, EC 2.6.1.42). Catalysed by branched-chain amino acid aminotransferase: GJV85_01840.
  H. pylori KDO2-lipid IVA <=> Stearoyl-KDO2-lipid IVA. Octadecanoyl-[acyl-carrier protein] + H. pylori KDO2-lipid IVA <=> Stearoyl-KDO2-lipid IVA + Acyl-carrier protein (R12193, EC 2.3.1.-). Catalysed by Kdo2-lipid IVA lauroyltransferase/acyltransferase: GJV85_10860.
  Acyl-[acyl-carrier protein] <=> Acyl phosphate. Acyl-[acyl-carrier protein] + Orthophosphate <=> Acyl phosphate + Acyl-carrier protein (R12240, EC 2.3.1.274). Catalysed by phosphate acyltransferase: plsX (GJV85_11250).
  UDP-N-acetyl-alpha-D-muramoyl-L-alanyl-L-glutamate <=> UDP-N-acetylmuramoyl-L-alanyl-D-glutamate. ATP + UDP-N-acetyl-alpha-D-muramoyl-L-alanyl-L-glutamate + H2O <=> AMP + Diphosphate + UDP-N-acetylmuramoyl-L-alanyl-D-glutamate (R12271, EC 5.1.1.23). Catalysed by UDP-N-acetyl-alpha-D-muramoyl-L-alanyl-L-glutamate epimerase: GJV85_03135.
  Acyl-[acyl-carrier protein] + Malonyl-[acyl-carrier protein] <=> 3-Oxoacyl-[acyl-carrier protein] + CO2 + Acyl-carrier protein (R02768, EC 2.3.1.179). Catalysed by 3-oxoacyl-[acyl-carrier-protein] synthase II: GJV85_02940.

Other genes on the map:
  ccoN (GJV85_12010): cytochrome-c oxidase, cbb3-type subunit I [K00404; EC 7.1.1.9]
  ccoO (GJV85_12005): cytochrome-c oxidase, cbb3-type subunit II [K00405]
  GJV85_11995: c-type cytochrome [K00406]
  GJV85_12000: cytochrome c oxidase, cbb3-type, CcoQ subunit [K00407]
  petA (GJV85_11840): ubiquinol-cytochrome c reductase iron-sulfur subunit [K00411; EC 7.1.1.8]
  GJV85_11835: cytochrome bc complex cytochrome b subunit [K00412]
  GJV85_11830: c-type cytochrome [K00413]
  GJV85_08285: F0F1 ATP synthase subunit A [K02108]
  GJV85_09130: F0F1 ATP synthase subunit B [K02109]
  GJV85_09135: F0F1 ATP synthase subunit B' [K02109]
  GJV85_02595: F0F1 ATP synthase subunit C [K02110]
  atpA (GJV85_09120): F0F1 ATP synthase subunit alpha [K02111; EC 7.1.2.2, 7.2.2.1]
  atpD (GJV85_09110): F0F1 ATP synthase subunit beta [K02112; EC 7.1.2.2, 7.2.2.1]
  GJV85_09125: F0F1 ATP synthase subunit delta [K02113]
  GJV85_09105: F0F1 ATP synthase subunit epsilon [K02114]
  GJV85_09115: F0F1 ATP synthase subunit gamma [K02115]
  coxB (GJV85_12025): cytochrome c oxidase subunit II [K02275; EC 7.1.1.9]
  GJV85_12035: cytochrome c oxidase subunit 3 family protein [K02276; EC 7.1.1.9]
  waaC (GJV85_10855): lipopolysaccharide heptosyltransferase I [K02841; EC 2.4.99.23]
  waaF (GJV85_04105): lipopolysaccharide heptosyltransferase II [K02843; EC 2.4.99.24]
  GJV85_01735: penicillin-binding protein 2 [K03587; EC 3.4.16.4]
  GJV85_04905: NAD(P)/FAD-dependent oxidoreductase [K03885; EC 1.6.5.9]
  GJV85_11640: PBP1A family penicillin-binding protein [K05366; EC 2.4.99.28, 3.4.16.4]
  mrdA (GJV85_06560): penicillin-binding protein 2 [K05515; EC 3.4.16.4]
  GJV85_02715: c-type cytochrome [K08738]
  GJV85_04085: cytochrome C [K08738]

This pathway is Metabolic pathways - Sulfurimonas aquatica.
KEGG pathway saqt01100

Modules complete in this genome:
  Valine/isoleucine biosynthesis, pyruvate => valine / 2-oxobutanoate => isoleucine (M00019)
  Cysteine biosynthesis, serine => cysteine (M00021)
  Shikimate pathway, phosphoenolpyruvate + erythrose-4P => chorismate (M00022)
  Tryptophan biosynthesis, chorismate => tryptophan (M00023)
  Histidine biosynthesis, PRPP => histidine (M00026)
  Ornithine biosynthesis, glutamate => ornithine (M00028)
  De novo purine biosynthesis, PRPP + glutamine => IMP (M00048)
  Adenine ribonucleotide biosynthesis, IMP => ADP,ATP (M00049)
  Guanine ribonucleotide biosynthesis, IMP => GDP,GTP (M00050)
  Pyrimidine ribonucleotide biosynthesis, UMP => UDP/UTP,CDP/CTP (M00052)
  Cytochrome c oxidase, cbb3-type (M00156)
  Deoxyribonucleotide biosynthesis, ADP/GDP/CDP/UDP => dATP/dGTP/dCTP/dUTP (M00053)
  beta-Oxidation, acyl-CoA synthesis (M00086)
  CMP-KDO biosynthesis, ribulose-5P => CMP-KDO (M00063)
  ADP-LDmanHep biosynthesis, sedoheptulose-7P => ADP-LDmanHep (M00064)
  NADH:quinone oxidoreductase, prokaryotes (M00144)
  Citrate cycle, first carbon oxidation, oxaloacetate => 2-oxoglutarate (M00010)
  Glycolysis, core module involving three-carbon compounds (M00002)
  Gluconeogenesis, oxaloacetate => fructose-6P (M00003)
  PRPP biosynthesis, ribose-5P => PRPP (M00005)
  Glycolysis (Embden-Meyerhof pathway), glucose => pyruvate (M00001)
  NAD biosynthesis, aspartate => quinolinate => NAD (M00115)
  Pentose phosphate pathway, non-oxidative phase, fructose-6P => ribose-5P (M00007)
  Entner-Doudoroff pathway, glucose-6P => glyceraldehyde-3P + pyruvate (M00008)
  Proline biosynthesis, glutamate => proline (M00015)
  Lysine biosynthesis, succinyl-DAP pathway, aspartate => lysine (M00016)
  Threonine biosynthesis, aspartate => homoserine => threonine (M00018)
  Coenzyme A biosynthesis, pantothenate => CoA (M00120)
  Heme biosynthesis, plants and bacteria, glutamate => heme (M00121)
  Biotin biosynthesis, pimeloyl-ACP/CoA => biotin (M00123)
  Cytochrome bc1 complex respiratory unit (M00151)
  UDP-Glc biosynthesis, Glc => UDP-Glc (M00549)
  Assimilatory nitrate reduction, nitrate => ammonia (M00531)
  Isoleucine biosynthesis, threonine => 2-oxobutanoate => isoleucine (M00570)
  F-type ATPase, prokaryotes and chloroplasts (M00157)
  Phosphate acetyltransferase-acetate kinase pathway, acetyl-CoA => acetate (M00579)
  Leucine biosynthesis, 2-oxoisovalerate => 2-oxoisocaproate (M00432)
  Pyruvate oxidation, pyruvate => acetyl-CoA (M00307)
  Phosphatidylethanolamine (PE) biosynthesis, PA => PS => PE (M00093)
  Arginine biosynthesis, ornithine => arginine (M00844)
  Siroheme biosynthesis, glutamyl-tRNA => siroheme (M00846)
  dTDP-L-Rha biosynthesis, Glc-1P => dTDP-L-Rha (M00793)
  Molybdenum cofactor biosynthesis, GTP => molybdenum cofactor (M00880)
  Menaquinone biosynthesis, modified futalosine pathway (M00931)
  Proline degradation, proline => glutamate (M00970)
  UDP-GlcNAc biosynthesis, prokaryotes, Fru-6P => UDP-GlcNAc (M00909)
  UDP-MurNAc biosynthesis, Fru-6P => UDP-MurNAc (M00995)
  GDP-L-Fuc biosynthesis, GDP-Man => GDP-L-Fuc (M01016)
  PreQ1 biosynthesis, GTP => 7-Aminomethyl-7-deazaguanine (M00988)
  GDP-L-Col biosynthesis, GDP-Man => GDP-L-Col (M01017)

Related pathways:
  Glycolysis / Gluconeogenesis; Citrate cycle (TCA cycle); Pentose phosphate pathway; Pentose and glucuronate interconversions; Fructose and mannose metabolism; Galactose metabolism; Fatty acid biosynthesis; Secondary bile acid biosynthesis; Ubiquinone and other terpenoid-quinone biosynthesis; Oxidative phosphorylation; Arginine biosynthesis; Purine metabolism; Pyrimidine metabolism; Alanine, aspartate and glutamate metabolism; Glycine, serine and threonine metabolism; Monobactam biosynthesis; Cysteine and methionine metabolism; Valine, leucine and isoleucine degradation; Valine, leucine and isoleucine biosynthesis; Lysine biosynthesis; Arginine and proline metabolism; Carbapenem biosynthesis; Histidine metabolism; Tyrosine metabolism; Phenylalanine metabolism; Phenylalanine, tyrosine and tryptophan biosynthesis; Novobiocin biosynthesis; beta-Alanine metabolism; Taurine and hypotaurine metabolism; Selenocompound metabolism; Cyanoamino acid metabolism; D-Amino acid metabolism; Glutathione metabolism; Starch and sucrose metabolism; Amino sugar and nucleotide sugar metabolism; Streptomycin biosynthesis; Polyketide sugar unit biosynthesis; Acarbose and validamycin biosynthesis; Lipopolysaccharide biosynthesis; O-Antigen nucleotide sugar biosynthesis; O-Antigen repeat unit biosynthesis; Exopolysaccharide biosynthesis; Peptidoglycan biosynthesis; Teichoic acid biosynthesis; Glycerolipid metabolism; Glycerophospholipid metabolism; Ether lipid metabolism; alpha-Linolenic acid metabolism; Pyruvate metabolism; Aminobenzoate degradation; Glyoxylate and dicarboxylate metabolism; Propanoate metabolism; Butanoate metabolism; C5-Branched dibasic acid metabolism; One carbon pool by folate; Methane metabolism; Carbon fixation pathways in prokaryotes; Thiamine metabolism; Riboflavin metabolism; Vitamin B6 metabolism; Nicotinate and nicotinamide metabolism; Pantothenate and CoA biosynthesis; Biotin metabolism; Folate biosynthesis; Atrazine degradation; Porphyrin metabolism; Terpenoid backbone biosynthesis; Nitrogen metabolism; Sulfur metabolism; Biosynthesis of various plant secondary metabolites
